A KEGG organism pathway
Organism: Staphylococcus aureus subsp. aureus JH1 (MRSA/VSSA) (Prokaryotes > Bacteria > Bacilli > Staphylococcus)
Projected from a reference pathway through KEGG orthologs, so not all of it need apply to this organism.

## Reaction sequence 1
Step 1: Dimethylallyl diphosphate + Isopentenyl diphosphate => Geranyl diphosphate. Dimethylallyl diphosphate + Isopentenyl diphosphate <=> Diphosphate + Geranyl diphosphate (R01658, EC 2.5.1.1). Catalysed by geranylgeranyl diphosphate synthase, type II: SaurJH1_1613.
Step 2: Geranyl diphosphate + Isopentenyl diphosphate => trans,trans-Farnesyl diphosphate. Geranyl diphosphate + Isopentenyl diphosphate <=> Diphosphate + trans,trans-Farnesyl diphosphate (R02003, EC 2.5.1.10). Catalysed by geranylgeranyl diphosphate synthase, type II: SaurJH1_1613.
Step 3: trans,trans-Farnesyl diphosphate + Isopentenyl diphosphate => Geranylgeranyl diphosphate. trans,trans-Farnesyl diphosphate + Isopentenyl diphosphate <=> Diphosphate + Geranylgeranyl diphosphate (R02061, EC 2.5.1.29). Catalysed by geranylgeranyl diphosphate synthase, type II: SaurJH1_1613.

## Reaction sequence 2 (genes listed for only part of it)
Step 1: Acetyl-CoA <=> Acetoacetyl-CoA. 2 Acetyl-CoA <=> CoA + Acetoacetyl-CoA (R00238, EC 2.3.1.9). Catalysed by acetyl-CoA C-acetyltransferase: SaurJH1_0412, SaurJH1_0613.
Step 2: Acetoacetyl-CoA + Acetyl-CoA => (S)-3-Hydroxy-3-methylglutaryl-CoA. (S)-3-Hydroxy-3-methylglutaryl-CoA + CoA <=> Acetyl-CoA + H2O + Acetoacetyl-CoA (R01978, EC 2.3.3.10). Catalysed by hydroxymethylglutaryl-CoA synthase: SaurJH1_2622.
Step 3: (S)-3-Hydroxy-3-methylglutaryl-CoA => (R)-Mevalonate. Reaction R02082. No gene is listed for this step.
Step 4: (R)-Mevalonate => (R)-5-Phosphomevalonate. ATP + (R)-Mevalonate <=> ADP + (R)-5-Phosphomevalonate (R02245, EC 2.7.1.36). Catalysed by mevalonate kinase: SaurJH1_0628.
Step 5: (R)-5-Phosphomevalonate => (R)-5-Diphosphomevalonate. ATP + (R)-5-Phosphomevalonate <=> ADP + (R)-5-Diphosphomevalonate (R03245, EC 2.7.4.2). Catalysed by phosphomevalonate kinase: SaurJH1_0630.
Step 6: (R)-5-Diphosphomevalonate => Isopentenyl diphosphate. ATP + (R)-5-Diphosphomevalonate <=> ADP + Orthophosphate + Isopentenyl diphosphate + CO2 (R01121, EC 4.1.1.33). Catalysed by diphosphomevalonate decarboxylase: SaurJH1_0629.
Step 7: Isopentenyl diphosphate <=> Dimethylallyl diphosphate (R01123, EC 5.3.3.2). Catalysed by isopentenyl-diphosphate Delta-isomerase: SaurJH1_2416.

## Further reactions
  (S)-3-Hydroxy-3-methylglutaryl-CoA <=> (R)-Mevalonate. (R)-Mevalonate + CoA + 2 NAD+ <=> (S)-3-Hydroxy-3-methylglutaryl-CoA + 2 NADH + 2 H+ (R02081, EC 1.1.1.88). Catalysed by hydroxymethylglutaryl-CoA reductase: SaurJH1_2621.
  4-(Cytidine 5'-diphospho)-2-C-methyl-D-erythritol => 2-Phospho-4-(cytidine 5'-diphospho)-2-C-methyl-D-erythritol. 4-(Cytidine 5'-diphospho)-2-C-methyl-D-erythritol + ATP <=> 2-Phospho-4-(cytidine 5'-diphospho)-2-C-methyl-D-erythritol + ADP (R05634, EC 2.7.1.148). Catalysed by 4-diphosphocytidyl-2-C-methyl-D-erythritol kinase: SaurJH1_0529.
  trans,trans-Farnesyl diphosphate => di-trans,poly-cis-Undecaprenyl diphosphate. trans,trans-Farnesyl diphosphate + 8 Isopentenyl diphosphate <=> di-trans,poly-cis-Undecaprenyl diphosphate + 8 Diphosphate (R06447, EC 2.5.1.31). Catalysed by undecaprenyl diphosphate synthase: SaurJH1_1346.
  trans,trans-Farnesyl diphosphate => all-trans-Heptaprenyl diphosphate. trans,trans-Farnesyl diphosphate + 4 Isopentenyl diphosphate <=> all-trans-Heptaprenyl diphosphate + 4 Diphosphate (R09247, EC 2.5.1.30). Catalysed by heptaprenyl diphosphate synthase component 1: SaurJH1_1559; heptaprenyl diphosphate synthase component 2: SaurJH1_1557.

The pathway described above: Terpenoid backbone biosynthesis - Staphylococcus aureus subsp. aureus JH1 (MRSA/VSSA)
KEGG pathway sah00900
Class: Metabolism > Metabolism of terpenoids and polyketides

Terpenoids, also known as isoprenoids, are a large class of natural products consisting of isoprene (C5) units. There are two biosynthetic pathways, the mevalonate pathway and the non-mevalonate pathway or the MEP/DOXP pathway, for the terpenoid building blocks: isopentenyl diphosphate (IPP) and dimethylallyl diphosphate (DMAPP). The action of prenyltransferases then generates higher-order building blocks: geranyl diphosphate (GPP), farsenyl diphosphate (FPP), and geranylgeranyl diphosphate (GGPP), which are the precursors of monoterpenoids (C10), sesquiterpenoids (C15), and diterpenoids (C20), respectively. Condensation of these building blocks gives rise to the precursors of sterols (C30) and carotenoids (C40). The MEP/DOXP pathway is absent in higher animals and fungi, but in green plants the MEP/DOXP and mevalonate pathways co-exist in separate cellular compartments. The MEP/DOXP pathway, operating in the plastids, is responsible for the formation of essential oil monoterpenes and linalyl acetate, some sesquiterpenes, diterpenes, and carotenoids and phytol. The mevalonate pathway, operating in the cytosol, gives rise to triterpenes, sterols, and most sesquiterpenes.

## Modules complete in this genome
  C10-C20 isoprenoid biosynthesis, bacteria (M00364)
